iAalg (maureencarey/paradigm): Glycolysis / Gluconeogenesis
Organism: an organism or community that the file does not name
21 reactions and 6 genes.
The model file names no subsystems; reactions are grouped by the subsystem or pathway that their identifiers have in BiGG, VMH, KEGG or MetaCyc, so a group may be only a fragment of its pathway.

1. Alcohol dehydrogenase (ethanol, NADP) (ALCD2y), EC 1.1.1.184, 1.1.1.1, 1.1.1.2, 1.1.1.21, 1.1.1.71
   Ethanol + NADP+ => Acetaldehyde + H+ + NADPH  (cytoplasm)

2. Glucose-6-phosphate isomerase (PGI), EC 5.3.1.9
   D-Glucose 6-phosphate => D-Fructose 6-phosphate  (cytoplasm)

3. Phosphofructokinase (PFK), EC 2.7.1.11
   ATP + D-Fructose 6-phosphate => ADP + D-Fructose 1,6-bisphosphate + H+  (cytoplasm)

4. Glucose 6 phosphate isomerase (G6PI3), EC 5.3.1.9
   Beta D glucose 6 phosphate => D-Fructose 6-phosphate  (cytoplasm)
   Genes: H312_01337

5. Glucose-6-phosphate isomerase (g6p-B) (G6PI2), EC 5.3.1.9
   Beta D glucose 6 phosphate => Beta-D-Fructose 6-phosphate  (cytoplasm)
   Genes: H312_01337

6. Phosphofructokinase (PFKhc), EC 2.7.1.11
   ATP + Beta-D-Fructose 6-phosphate => ADP + Beta-D-Fructose 1,6-bisphosphate + H+  (cytoplasm)
   Genes: H312_02188

7. Fructose-bisphosphate aldolase, flagellar (FBAfc), EC 4.1.2.13
   Beta-D-Fructose 1,6-bisphosphate => Dihydroxyacetone phosphate + Glyceraldehyde 3-phosphate  (cytoplasm)

8. Triose-phosphate isomerase (TPI), EC 5.3.1.1
   Dihydroxyacetone phosphate => Glyceraldehyde 3-phosphate  (cytoplasm)

9. Glyceraldehyde-3-phosphate dehydrogenase (GAPD), EC 1.2.1.12, 1.2.1.59
   Glyceraldehyde 3-phosphate + NAD+ + Phosphate => 3-Phospho-D-glyceroyl phosphate + H+ + NADH  (cytoplasm)

10. Diphosphoglyceromutase (DPGM), EC 5.4.2.4
   3-Phospho-D-glyceroyl phosphate => 2 3 Disphospho D glycerate + H+  (cytoplasm)

11. Glyceraldehyde-3-phosphate dehydrogenase (NAD(P)+) (phosphorylating) (GAPDi_nadp), EC 1.2.1.59, 1.2.1.13
   3-Phospho-D-glyceroyl phosphate + H+ + NADPH => Glyceraldehyde 3-phosphate + NADP+ + Phosphate  (cytoplasm)
   Genes: H312_01383

12. Fructose-bisphosphate aldolase (FBAhc), EC 4.1.2.13
   Beta-D-Fructose 1,6-bisphosphate => Dihydroxyacetone phosphate + Glyceraldehyde 3-phosphate  (cytoplasm)

13. Fructose-bisphosphate aldolase, mitochondria (FBAmc), EC 4.1.2.13
   Beta-D-Fructose 1,6-bisphosphate => Dihydroxyacetone phosphate + Glyceraldehyde 3-phosphate  (cytoplasm)

14. Sn-Glycerol-3-phosphate:NAD+ 2-oxidoreductase Glycerophospholipid metabolism EC:1.1.1.8 (r0202c), EC 1.1.1.94
   Glycerol 3-phosphate + NAD+ => Dihydroxyacetone phosphate + H+ + NADH  (cytoplasm)
   Genes: H312_01191

15. Pyruvate kinase (PYK), EC 2.7.1.40
   ADP + H+ + Phosphoenolpyruvate => ATP + Pyruvate  (cytoplasm)

16. Phosphoenolpyruvate synthase (PPS), EC 2.7.9.2
   ATP + H2O + Pyruvate => AMP + 2 H+ + Phosphoenolpyruvate + Phosphate  (cytoplasm)
   Genes: H312_02751

17. Enolase (ENO), EC 4.2.1.11
   D-Glycerate 2-phosphate => H2O + Phosphoenolpyruvate  (cytoplasm)

18. Phosphoglycerate mutase (PGM), EC 5.4.2.1, 5.4.2.12, 5.4.2.11
   D-Glycerate 2-phosphate => 3-Phospho-D-glycerate  (cytoplasm)

19. Phosphoglycerate kinase (PGK), EC 2.7.2.3
   3-Phospho-D-glycerate + ATP => 3-Phospho-D-glyceroyl phosphate + ADP  (cytoplasm)

20. Phosphoglycerate mutase, flagellar (PGMfc), EC 5.4.2.1, 5.4.2.12, 5.4.2.11
   3-Phospho-D-glycerate => D-Glycerate 2-phosphate  (cytoplasm)
   Genes: H312_02778

21. Phosphoglycerate mutase, mitochondria (PGMmc), EC 5.4.2.1, 5.4.2.12, 5.4.2.11
   3-Phospho-D-glycerate => D-Glycerate 2-phosphate  (cytoplasm)
   Genes: H312_02778

Genes: H312_01337, H312_01383, H312_02751, H312_02188, H312_01191, H312_02778